One subsystem of Path2Models BMID000000142284, a genome-scale metabolic model of Streptomyces cattleya (strain ATCC 35852 / DSM 46488 / JCM 4925 / NBRC 14057 / NRRL 8057): 5 reactions and 12 genes.
The model assigns no subsystems; reactions are grouped by the KEGG pathway of their KEGG reaction, so a group may be only a fragment of its pathway. Arrows are two-way because the pipeline did not curate directions.

reaction | equation | compartment | EC | gene rule | PMID
Urea amidohydrolase | 2 H(+) + urea + H2O <-> CO(2) + 2 NH4(+) | intracellular | 3.5.1.5 | SCATT_03510 or SCATT_03520 or SCATT_03530 or SCATT_43450 or SCATT_43460 or MetaCyc_GJCM_339_MONOMER or MetaCyc_GJCM_340_MONOMER or MetaCyc_GJCM_341_MONOMER or MetaCyc_GJCM_4395_MONOMER or MetaCyc_GJCM_4396_MONOMER | -
4-(ethylamino)-2-hydroxy-6-(isopropylamino)-1,3,5-triazine ethylaminohydrolase | H2O + 4-amino-6-chloro-1,3,5-triazin-2-ol <-> 2 H(+) + ammelide + Cl(-) | intracellular | 3.5.99.3 | SCATT_47740 | -
Atrazine chlorohydrolase | H2O + atrazine <-> H(+) + 4-ethylamino-6-isopropylamino-1,3,5-triazin-2-ol + Cl(-) | intracellular | 3.8.1.8 | MetaCyc_GJCM_4818_MONOMER | -
4-(Ethylamino)-2-hydroxy-6-(isopropylamino)-1,3,5-triazine ethylaminohydrolase | H(+) + 4-ethylamino-6-isopropylamino-1,3,5-triazin-2-ol + H2O <-> N-isopropylammelide + ethylamine | intracellular | 3.5.99.3 | SCATT_47740 or MetaCyc_GJCM_4818_MONOMER | -
N-Isopropylammelide isopropylaminohydrolase | H(+) + N-isopropylammelide + H2O <-> cyanuric acid + isopropylaminium | intracellular | 3.5.99.4 | - | -

Genes: SCATT_03510, SCATT_03520, SCATT_03530, SCATT_43450, SCATT_43460, MetaCyc_GJCM_339_MONOMER, MetaCyc_GJCM_340_MONOMER, MetaCyc_GJCM_341_MONOMER, MetaCyc_GJCM_4395_MONOMER, MetaCyc_GJCM_4396_MONOMER, SCATT_47740, MetaCyc_GJCM_4818_MONOMER

Subsystem: Atrazine degradation